blankName (saracardoso/Metabolic_Models): Ascorbate and aldarate metabolism
Organism: Homo sapiens
11 reactions and 8 genes.

reaction | equation | compartment | EC | gene rule | PMID
MAR06393 | hydroxide + monodehydroascorbate => dehydroascorbic acid + H2O | cytosol | - | - | 11160563 Closed in the default model.
MAR06396 | dehydroascorbic acid + H+ + NADPH => ascorbate + NADP+ | cytosol | - | GLRX2 or GLRX | -
MAR06394 | ascorbate + lipoic acid => dehydroascorbic acid + dihydrolipoate | cytosol | 1.8.5.- | - | 11160563 Closed in the default model.
MAR08620 | dehydroascorbic acid + 2 GSH => ascorbate + GSSG | cytosol | - | - | - Closed in the default model.
MAR08619 | ascorbate + 2 H+ + 2 O2- => dehydroascorbic acid + 2 H2O2 | cytosol | - | - | - Closed in the default model.
MAR08621 | dehydroascorbic acid + H2O => 2,3-diketo-L-gulonate | cytosol | - | - | - Closed in the default model.
MAR08624 | 2,3-diketo-L-gulonate + H2O2 => 2 H+ + oxalate + threonate | cytosol | - | - | - Closed in the default model.
MAR08345 | D-glucurono-6,3-lactone + H2O => glucuronate + H+ | endoplasmic reticulum | - | - | - Closed in the default model.
MAR08346 | H2O + L-gulono-1,4-lactone => H+ + L-gulonate | endoplasmic reticulum | - | RGN | - Closed in the default model.
MAR08348 | D-glucurono-6,3-lactone + H+ + NADPH => L-gulono-1,4-lactone + NADP+ | cytosol | - | - | - Closed in the default model.
MAR08349 | D-glucurono-6,3-lactone + 2 H2O + NAD+ => D-glucarate + 3 H+ + NADH | cytosol | 1.2.1.3 | ALDH3A2 or ALDH2 or ALDH1B1 or ALDH9A1 or ALDH7A1 | - Closed in the default model.

Genes: GLRX2, GLRX, RGN, ALDH3A2, ALDH2, ALDH1B1, ALDH9A1, ALDH7A1